One subsystem of output (mishakula-group/BioEMMA_article), a genome-scale metabolic model of an organism or community that the file does not name: 9 reactions and 3 genes.

- H+ + NADH + Menaquinone 7 => NAD + mql7 in the cytosol. quinone reductase (EC 7.1.1.2, 1.6.5.3), encoded by GJPNBCKF_02683 or GJPNBCKF_03154 or GJPNBCKF_03606.
- H+ + NADH + Chinone => NAD + Quinol in the cytosol. NADH:quinone oxidoreductase (EC 1.6.5.2), encoded by GJPNBCKF_02683 or GJPNBCKF_03606.
- H+ + NADH + 2-Demethylmenaquinone 8 => NAD + 2-Demethylmenaquinol 8 in the cytosol. quinone reductase (EC 7.1.1.2, 1.6.5.3), encoded by GJPNBCKF_02683 or GJPNBCKF_03154 or GJPNBCKF_03606.
- H+ + NADPH + Ubiquinone-8 => NADP + Ubiquinol-8 in the cytosol. quinone reductase (EC 1.6.5.2), encoded by GJPNBCKF_02683 or GJPNBCKF_03606.
- H+ + NADPH + 2-Demethylmenaquinone 8 => NADP + 2-Demethylmenaquinol 8 in the cytosol. quinone reductase (EC 1.6.5.2), encoded by GJPNBCKF_02683 or GJPNBCKF_03606.
- H+ + NADPH + Menaquinone6 => NADP + Menaquinol6 in the cytosol. quinone reductase (EC 1.6.5.2), encoded by GJPNBCKF_02683 or GJPNBCKF_03606.
- H+ + NADPH + 2-demethylmenaquinone-6 => NADP + 2-[(2E,6E,10E,14E,18E)-3,7,11,15,19,23-hexamethyltetracosa-2,6,10,14,18,22-hexaen-1-yl]naphthalene-1,4-diol in the cytosol. quinone reductase (EC 1.6.5.2), encoded by GJPNBCKF_02683 or GJPNBCKF_03606.
- H+ + NADH + 2-demethylmenaquinone-6 => NAD + 2-[(2E,6E,10E,14E,18E)-3,7,11,15,19,23-hexamethyltetracosa-2,6,10,14,18,22-hexaen-1-yl]naphthalene-1,4-diol in the cytosol. quinone reductase (EC 1.6.5.2), encoded by GJPNBCKF_02683 or GJPNBCKF_03606.
- H+ + NADH + Menaquinone6 => NAD + Menaquinol6 in the cytosol. quinone reductase (EC 1.6.5.2), encoded by GJPNBCKF_02683 or GJPNBCKF_03606.

Genes: GJPNBCKF_02683, GJPNBCKF_03154, GJPNBCKF_03606

Subsystem: MQL6-NADH-OXIDO